A KEGG organism pathway
Organism: Salmonella enterica subsp. enterica serovar Typhimurium 138736 (Prokaryotes > Bacteria > Enterobacteria > Salmonella)
Projected from a reference pathway through KEGG orthologs, so not all of it need apply to this organism.

## Reaction sequence 1
1) D-Glucose 1-phosphate => dTDP-glucose. dTTP + D-Glucose 1-phosphate <=> Diphosphate + dTDP-glucose (R02328, EC 2.7.7.24). Catalysed by glucose-1-phosphate thymidylyltransferase: CY43_11305.
2) dTDP-glucose => dTDP-4-oxo-6-deoxy-D-glucose. dTDP-glucose <=> dTDP-4-oxo-6-deoxy-D-glucose + H2O (R06513, EC 4.2.1.46). Catalysed by dTDP-glucose 4,6-dehydratase: CY43_11315, CY43_20535.
3) dTDP-4-oxo-6-deoxy-D-glucose <=> dTDP-4-dehydro-beta-L-rhamnose (R06514, EC 5.1.3.13). Catalysed by dTDP-4-dehydrorhamnose 3,5-epimerase: CY43_11300.
4) dTDP-4-dehydro-beta-L-rhamnose => dTDP-L-rhamnose. dTDP-L-rhamnose + NADP+ <=> dTDP-4-dehydro-beta-L-rhamnose + NADPH + H+ (R02777, EC 1.1.1.133). Catalysed by dTDP-4-dehydrorhamnose reductase: CY43_11310.

This pathway is Polyketide sugar unit biosynthesis - Salmonella enterica subsp. enterica serovar Typhimurium 138736.
KEGG pathway seni00523
Class: Metabolism > Metabolism of terpenoids and polyketides

## Modules complete in this genome
- dTDP-L-Rha biosynthesis, Glc-1P => dTDP-L-Rha (M00793)
